Staphylococcus aureus subsp. aureus Mu50 (ModelSEED/ProjectNotebooks): Fatty acid elongation
Organism: Staphylococcus aureus subsp. aureus Mu50
18 reactions and 5 genes.
The model file names no subsystems; reactions are grouped by the subsystem or pathway that their identifiers have in BiGG, VMH, KEGG or MetaCyc, so a group may be only a fragment of its pathway.

reaction | equation | compartment | EC | gene rule | PMID
(S)-3-Hydroxydodecanoyl-CoA hydro-lyase | (S)-3-Hydroxydodecanoyl-CoA ⇌ (2E)-Dodecenoyl-CoA + H2O | cytosol | 4.2.1.17, 4.2.1.74 | peg_232 | -
(S)-3-Hydroxytetradecanoyl-CoA:NAD+ oxidoreductase | NAD + (S)-3-Hydroxytetradecanoyl-CoA ⇌ H+ + 3-Oxotetradecanoyl-CoA + NADH | cytosol | 1.1.1.211, 1.1.1.35 | peg_232 or peg_2348 | -
Lauroyl-CoA:acetyl-CoA C-acyltransferase | Lauroyl-CoA + Acetyl-CoA ⇌ 3-Oxotetradecanoyl-CoA + CoA | cytosol | 2.3.1.16 | peg_231 or peg_354 or peg_576 | -
(S)-Hydroxyhexanoyl-CoA hydro-lyase | (S)-Hydroxyhexanoyl-CoA ⇌ (2E)-Hexenoyl-CoA + H2O | cytosol | 4.2.1.-, 4.2.1.17, 4.2.1.74 | peg_232 | -
(S)-3-Hydroxyhexadecanoyl-CoA hydro-lyase | (S)-3-Hydroxyhexadecanoyl-CoA ⇌ (2E)-Hexadecenoyl-CoA + H2O | cytosol | 4.2.1.17, 4.2.1.74 | peg_232 | -
(S)-Hydroxydecanoyl-CoA:NAD+ oxidoreductase | (S)-Hydroxydecanoyl-CoA + NAD ⇌ H+ + NADH + 3-Oxodecanoyl-CoA | cytosol | 1.1.1.211, 1.1.1.35 | peg_232 or peg_2348 | -
Octanoyl-CoA:acetyl-CoA C-acyltransferase | Octanoyl-CoA + Acetyl-CoA ⇌ CoA + 3-Oxodecanoyl-CoA | cytosol | 2.3.1.16 | peg_231 or peg_354 or peg_576 | -
Decanoyl-CoA:acetyl-CoA C-acyltransferase | Decanoyl-CoA + Acetyl-CoA ⇌ 3-Oxododecanoyl-CoA + CoA | cytosol | 2.3.1.16 | peg_231 or peg_354 or peg_576 | -
(S)-3-Hydroxydodecanoyl-CoA:NAD+ oxidoreductase | NAD + (S)-3-Hydroxydodecanoyl-CoA ⇌ H+ + 3-Oxododecanoyl-CoA + NADH | cytosol | 1.1.1.211, 1.1.1.35 | peg_232 or peg_2348 | -
(S)-3-Hydroxytetradecanoyl-CoA hydro-lyase | (S)-3-Hydroxytetradecanoyl-CoA ⇌ H2O + (2E)-Tetradecenoyl-CoA | cytosol | 4.2.1.17, 4.2.1.74 | peg_232 | -
Hexanoyl-CoA:acetyl-CoA C-acyltransferase | Acetyl-CoA + Hexanoyl-CoA ⇌ 3-Oxooctanoyl-CoA + CoA | cytosol | 2.3.1.16 | peg_231 or peg_354 or peg_576 | -
(S)-Hydroxyoctanoyl-CoA:NAD+ oxidoreductase | (S)-Hydroxyoctanoyl-CoA + NAD ⇌ 3-Oxooctanoyl-CoA + H+ + NADH | cytosol | 1.1.1.211, 1.1.1.35 | peg_232 or peg_2348 | -
(S)-Hydroxyoctanoyl-CoA hydro-lyase | (S)-Hydroxyoctanoyl-CoA ⇌ (2E)-Octenoyl-CoA + H2O | cytosol | 4.2.1.17, 4.2.1.74 | peg_232 | -
(S)-Hydroxydecanoyl-CoA hydro-lyase | (S)-Hydroxydecanoyl-CoA ⇌ (2E)-Decenoyl-CoA + H2O | cytosol | 4.2.1.17, 4.2.1.74 | peg_232 | -
(S)-Hydroxyhexanoyl-CoA:NAD+ oxidoreductase | NAD + (S)-Hydroxyhexanoyl-CoA ⇌ H+ + 3-Oxohexanoyl-CoA + NADH | cytosol | 1.1.1.211, 1.1.1.35 | peg_232 or peg_2348 | -
Acetyl-CoA:acetyl-CoA C-acetyltransferase | Acetyl-CoA + Butyryl-CoA ⇌ 3-Oxohexanoyl-CoA + CoA | cytosol | 2.3.1.16, 2.3.1.9 | peg_231 or peg_354 or peg_576 | -
(S)-3-Hydroxyhexadecanoyl-CoA:NAD+ oxidoreductase | NAD + (S)-3-Hydroxyhexadecanoyl-CoA ⇌ H+ + 3-Oxopalmitoyl-CoA + NADH | cytosol | 1.1.1.211, 1.1.1.35 | peg_232 or peg_2348 | -
myristoyl-CoA:acetylCoA C-myristoyltransferase | Myristoyl-CoA + Acetyl-CoA ⇌ 3-Oxopalmitoyl-CoA + CoA | cytosol | 2.3.1.155, 2.3.1.16 | peg_231 or peg_354 or peg_576 | -